An_curated_Aniger (rpazuki/Organisms-Of-Interest): Reactions with no subsystem (part 2 of 8)
Organism: an organism or community that the file does not name
1493 reactions and 1153 genes.

190. Ceramide synthase (r840), EC 2.3.1.24
   Octadecanoyl-CoA + Phytosphingosine(C20) => Cerebrin 1 (C20 phytosphingosin and C18:0 fatty acid) + CoA  (cytoplasm)
   Genes: 52868

191. Ceramide synthase (r2060)
   Tetradecanoyl-CoA + Phytosphingosine(C20) => Cerebrin 1 (C20 phytosphingosin and C14:0 fatty acid) + CoA  (cytoplasm)

192. Ceramide synthase (r845), EC 2.3.1.24
   Octadecanoyl-CoA + Sphinganine(C20) => Cerebrin 2 (C20 sphinganine and C18:0 fatty acid) + CoA  (cytoplasm)
   Genes: 52868

193. Dihydroceramide desaturase (r2068), EC 1.14.19.17
   Cerebrin 2 (C20 sphinganine and C18:0 fatty acid) + 2 Intracellular protons + Oxygen => Cerebrin 3 (C20 sphingosine and C18:0 fatty acid) + 2 H2O  (cytoplasm)
   Genes: 1159857

194. Ceramide synthase (r2062)
   Tetradecanoyl-CoA + Sphinganine(C20) => Cerebrin 2 (C20 sphinganine and C14:0 fatty acid) + CoA  (cytoplasm)

195. Dihydroceramide desaturase (r2071), EC 1.14.19.17
   Cerebrin 2 (C20 sphinganine and C14:0 fatty acid) + 2 Intracellular protons + Oxygen => Cerebrin 3 (C20 sphingosine and C14:0 fatty acid) + 2 H2O  (cytoplasm)
   Genes: 1159857

196. Ceramide synthase (r838), EC 2.3.1.24
   Octadecanoyl-CoA + Phytosphingosine(C18) => Cerebrin 1 (C18 phytosphingosin and C18:0 fatty acid) + CoA  (cytoplasm)
   Genes: 52868

197. Ceramidase (r2709), EC 3.5.1.23
   Cerebrin 1 (C18 phytosphingosin and C18:0 fatty acid) + H2O => Stearate + Phytosphingosine(C18)  (cytoplasm)
   Genes: 1160821

198. Acyl-CoA synthetase (r663), EC 6.2.1.3
   ATP + Stearate + CoA => AMP + Octadecanoyl-CoA + Pyrophosphate  (cytoplasm)
   Genes: FaaB

199. Ceramide synthase (r843), EC 2.3.1.24
   Octadecanoyl-CoA + Sphinganine(C18) => Cerebrin 2 (C18 sphinganine and C18:0 fatty acid) + CoA  (cytoplasm)
   Genes: 52868

200. 2-hydroxyacylsphingosine 1-beta-galactosyltransferase (r848), EC 2.4.1.45
   Cerebrin 2 (C18 sphinganine and C18:0 fatty acid) + UDP-galactose (pyranose) => Galactosylceramide(Comp. A) + UDP  (cytoplasm)
   Genes: 45922

201. Dihydroceramide desaturase (r2066), EC 1.14.19.17
   Cerebrin 2 (C18 sphinganine and C18:0 fatty acid) + 2 Intracellular protons + Oxygen => Cerebrin 3 (C18 sphingosine and C18:0 fatty acid) + 2 H2O  (cytoplasm)
   Genes: 1159857

202. Ceramide synthase (r851), EC 2.3.1.24
   Octadecanoyl-CoA + Sphinganine(C19:1) => Cerebroside 1 + CoA  (cytoplasm)
   Genes: 52868

203. 2-hydroxyacylsphingosine 1-beta-glucosyltransferase (r852), EC 2.4.1.80
   Cerebroside 1 + UDPglucose => Glucocerebroside + UDP  (cytoplasm)
   Genes: 209752

204. Ceramide synthase (r2059)
   Tetradecanoyl-CoA + Phytosphingosine(C18) => Cerebrin 1 (C18 phytosphingosin and C14:0 fatty acid) + CoA  (cytoplasm)

205. Carnitine O-acetyltransferase (r1211), EC 2.3.1.7
   Heptadecenoyl-CoA + Carnitine <=> Heptadecenoyl-carnitine + CoA  (cytoplasm)
   Genes: 1169072

206. Serine C-palmitoyltransferase (r836), EC 2.3.1.50
   Heptadecenoyl-CoA + L-Serine => 3-dehydrosphinganine(C19:1) + CO2 + CoA  (cytoplasm)
   Genes: 1098408 or 1113286 or 1130193

207. 3-dehydrosphinganine reductase (r837), EC 1.1.1.102
   3-dehydrosphinganine(C19:1) + NADPH => Sphinganine(C19:1) + NADP+  (cytoplasm)
   Genes: 51907

208. Carnitine O-acetyltransferase (r685), EC 2.3.1.7
   Heptadecanoyl-CoA + Carnitine <=> Heptadecanoyl-carnitine + CoA  (cytoplasm)
   Genes: 1169072

209. Carnitine O-acetyltransferase (r684), EC 2.3.1.7
   Hexadecadienoyl-CoA + Carnitine <=> Hexadecadienoyl-carnitine + CoA  (cytoplasm)
   Genes: 1169072

210. Carnitine O-acetyltransferase (r683), EC 2.3.1.7
   Hexadecenoyl-CoA + Carnitine <=> Hexadecenoyl-carnitine + CoA  (cytoplasm)
   Genes: 1169072

211. Carnitine O-acetyltransferase (r682), EC 2.3.1.7
   Hexadecanoyl-CoA + Carnitine <=> Hexadecanoyl-carnitine + CoA  (cytoplasm)
   Genes: 1169072

212. Serine C-palmitoyltransferase (r830), EC 2.3.1.50
   Hexadecanoyl-CoA + L-Serine => 3-Dehydrosphinganine + CO2 + CoA  (cytoplasm)
   Genes: 1098408 or 1113286 or 1130193

213. 3-dehydrosphinganine reductase (r831), EC 1.1.1.102
   3-Dehydrosphinganine + NADPH => Sphinganine(C18) + NADP+  (cytoplasm)
   Genes: 51907

214. Sphingosine hydroxylase/ syringomycin response protein 2 (r832)
   Sphinganine(C18) + NADPH + Oxygen => Phytosphingosine(C18) + H2O + NADP+  (cytoplasm)
   Genes: 1182619

215. Ceramide synthase (r2061)
   Tetradecanoyl-CoA + Sphinganine(C18) => Cerebrin 2 (C18 sphinganine and C14:0 fatty acid) + CoA  (cytoplasm)

216. Dihydroceramide desaturase (r2070), EC 1.14.19.17
   Cerebrin 2 (C18 sphinganine and C14:0 fatty acid) + 2 Intracellular protons + Oxygen => Cerebrin 3 (C18 sphingosine and C14:0 fatty acid) + 2 H2O  (cytoplasm)
   Genes: 1159857

217. Carnitine O-acetyltransferase (r681), EC 2.3.1.7
   Pentadecanoyl-CoA + Carnitine <=> Pentadecanoyl-carnitine + CoA  (cytoplasm)
   Genes: 1169072

218. Carnitine O-acetyltransferase (r680), EC 2.3.1.7
   Tetradecenoyl-CoA + Carnitine <=> Tetradecenoyl-carnitine + CoA  (cytoplasm)
   Genes: 1169072

219. Carnitine O-acetyltransferase (r679), EC 2.3.1.7
   Tetradecanoyl-CoA + Carnitine <=> Tetradecanoyl-carnitine + CoA  (cytoplasm)
   Genes: 1169072

220. Carnitine O-acetyltransferase (r678), EC 2.3.1.7
   Dodecanoyl-CoA + Carnitine <=> Dodecanoyl-carnitine + CoA  (cytoplasm)
   Genes: 1169072

221. Carnitine O-acetyltransferase (r2377), EC 2.3.1.7
   Octanoyl-CoA + Carnitine <=> O-octanoylcarnitine + CoA  (cytoplasm)
   Genes: 1169072

222. Butanal dehydrogenase (r1189), EC 1.2.1.57
   Butanal + CoA + NAD+ <=> Butanoyl-CoA + NADH  (cytoplasm)

223. 3-oxoacyl-[acyl-carrier-protein] reductase (r1226), EC 1.1.1.100
   3-oxopentanoyl-[acyl-carrier protein] + NADPH => 3-hydroxypentanoyl-[acyl-carrier protein] + NADP+  (cytoplasm)
   Genes: 35566 or 45652 or 43929 or 1161274 or 124830 or 189865 or 49639 or 44744 or 124614 or 185180 or 187979

224. Fatty-acid synthase (r1227), EC 2.3.1.85
   3-hydroxypentanoyl-[acyl-carrier protein] => Pent-2-enoyl-[acyl-carrier protein] + H2O  (cytoplasm)
   Genes: 47227 and 188253 and 189622

225. Enoyl-ACP reductase (r1228), EC 1.3.1.9
   Pent-2-enoyl-[acyl-carrier protein] + NADPH => Pentanoyl-[acyl-carrier protein] + NADP+  (cytoplasm)
   Genes: 209754 or 56395 or 190311

226. 3-oxoacyl-[acyl-carrier-protein] synthase (r1230), EC 2.3.1.41
   Pentanoyl-[acyl-carrier protein] + Malonyl-[acyl-carrier protein] => Acyl-carrier protein + 3-oxoheptanoyl-[acyl-carrier protein] + CO2  (cytoplasm)
   Genes: 55650 or 41604

227. 3-oxoacyl-[acyl-carrier-protein] reductase (r1231), EC 1.1.1.100
   3-oxoheptanoyl-[acyl-carrier protein] + NADPH => 3-hydroxyheptanoyl-[acyl-carrier protein] + NADP+  (cytoplasm)
   Genes: 35566 or 45652 or 43929 or 1161274 or 124830 or 189865 or 49639 or 44744 or 124614 or 185180 or 187979

228. Fatty-acid synthase (r1232), EC 2.3.1.85
   3-hydroxyheptanoyl-[acyl-carrier protein] => Hept-2-enoyl-[acyl-carrier protein] + H2O  (cytoplasm)
   Genes: 47227 and 188253 and 189622

229. Enoyl-ACP reductase (r1233), EC 1.3.1.9
   Hept-2-enoyl-[acyl-carrier protein] + NADPH => Heptanoyl-[acyl-carrier protein] + NADP+  (cytoplasm)
   Genes: 209754 or 56395 or 190311

230. 3-oxoacyl-[acyl-carrier-protein] synthase (r1235), EC 2.3.1.41
   Heptanoyl-[acyl-carrier protein] + Malonyl-[acyl-carrier protein] => Acyl-carrier protein + 3-oxononanoyl-[acyl-carrier protein] + CO2  (cytoplasm)
   Genes: 55650 or 41604

231. 3-oxoacyl-[acyl-carrier-protein] reductase (r1236), EC 1.1.1.100
   3-oxononanoyl-[acyl-carrier protein] + NADPH => 3-hydroxynonanoyl-[acyl-carrier protein] + NADP+  (cytoplasm)
   Genes: 35566 or 45652 or 43929 or 1161274 or 124830 or 189865 or 49639 or 44744 or 124614 or 185180 or 187979

232. Fatty-acid synthase (r1237), EC 2.3.1.85
   3-hydroxynonanoyl-[acyl-carrier protein] => Non-2-enoyl-[acyl-carrier protein] + H2O  (cytoplasm)
   Genes: 47227 and 188253 and 189622

233. Enoyl-ACP reductase (r1238), EC 1.3.1.9
   Non-2-enoyl-[acyl-carrier protein] + NADPH => Nonanoyl-[acyl-carrier protein] + NADP+  (cytoplasm)
   Genes: 209754 or 56395 or 190311

234. 3-oxoacyl-[acyl-carrier-protein] synthase (r1240), EC 2.3.1.41
   Nonanoyl-[acyl-carrier protein] + Malonyl-[acyl-carrier protein] => Acyl-carrier protein + 3-oxoundecanoyl-[acyl-carrier protein] + CO2  (cytoplasm)
   Genes: 55650 or 41604

235. 3-oxoacyl-[acyl-carrier-protein] reductase (r1241), EC 1.1.1.100
   3-oxoundecanoyl-[acyl-carrier protein] + NADPH => 3-hydroxyundecanoyl-[acyl-carrier protein] + NADP+  (cytoplasm)
   Genes: 35566 or 45652 or 43929 or 1161274 or 124830 or 189865 or 49639 or 44744 or 124614 or 185180 or 187979

236. Fatty-acid synthase (r1242), EC 2.3.1.85
   3-hydroxyundecanoyl-[acyl-carrier protein] => Undec-2-enoyl-[acyl-carrier protein] + H2O  (cytoplasm)
   Genes: 47227 and 188253 and 189622

237. Enoyl-ACP reductase (r1243), EC 1.3.1.9
   Undec-2-enoyl-[acyl-carrier protein] + NADPH => Undecanoyl-[acyl-carrier protein] + NADP+  (cytoplasm)
   Genes: 209754 or 56395 or 190311

238. 3-oxoacyl-[acyl-carrier-protein] synthase (r1245), EC 2.3.1.41
   Undecanoyl-[acyl-carrier protein] + Malonyl-[acyl-carrier protein] => Acyl-carrier protein + 3-oxotridecanoyl-[acyl-carrier protein] + CO2  (cytoplasm)
   Genes: 55650 or 41604

239. 3-oxoacyl-[acyl-carrier-protein] reductase (r1246), EC 1.1.1.100
   3-oxotridecanoyl-[acyl-carrier protein] + NADPH => 3-hydroxytridecanoyl-[acyl-carrier protein] + NADP+  (cytoplasm)
   Genes: 35566 or 45652 or 43929 or 1161274 or 124830 or 189865 or 49639 or 44744 or 124614 or 185180 or 187979

240. Fatty-acid synthase (r1247), EC 2.3.1.85
   3-hydroxytridecanoyl-[acyl-carrier protein] => Tridec-2-enoyl-[acyl-carrier protein] + H2O  (cytoplasm)
   Genes: 47227 and 188253 and 189622

241. Enoyl-ACP reductase (r1248), EC 1.3.1.9
   Tridec-2-enoyl-[acyl-carrier protein] + NADPH => Tridecanoyl-[acyl-carrier protein] + NADP+  (cytoplasm)
   Genes: 209754 or 56395 or 190311

242. 3-oxoacyl-[acyl-carrier-protein] synthase (r1250), EC 2.3.1.41
   Tridecanoyl-[acyl-carrier protein] + Malonyl-[acyl-carrier protein] => Acyl-carrier protein + 3-oxopentadecanoyl-[acyl-carrier protein] + CO2  (cytoplasm)
   Genes: 55650 or 41604

243. 3-oxoacyl-[acyl-carrier-protein] reductase (r1251), EC 1.1.1.100
   3-oxopentadecanoyl-[acyl-carrier protein] + NADPH => 3-hydroxypentadecanoyl-[acyl-carrier protein] + NADP+  (cytoplasm)
   Genes: 35566 or 45652 or 43929 or 1161274 or 124830 or 189865 or 49639 or 44744 or 124614 or 185180 or 187979

244. Fatty-acid synthase (r1252), EC 2.3.1.85
   3-hydroxypentadecanoyl-[acyl-carrier protein] => Pentadec-2-enoyl-[acyl-carrier protein] + H2O  (cytoplasm)
   Genes: 47227 and 188253 and 189622

245. Enoyl-ACP reductase (r1253), EC 1.3.1.9
   Pentadec-2-enoyl-[acyl-carrier protein] + NADPH => Pentadecanoic acid-[acyl-carrier protein] + NADP+  (cytoplasm)
   Genes: 209754 or 56395 or 190311

246. 3-oxoacyl-[acyl-carrier-protein] synthase (r1255), EC 2.3.1.41
   Pentadecanoic acid-[acyl-carrier protein] + Malonyl-[acyl-carrier protein] => Acyl-carrier protein + 3-oxoheptadecanoyl-[acyl-carrier protein] + CO2  (cytoplasm)
   Genes: 55650 or 41604

247. 3-oxoacyl-[acyl-carrier-protein] reductase (r1256), EC 1.1.1.100
   3-oxoheptadecanoyl-[acyl-carrier protein] + NADPH => 3-hydroxyheptadecanoyl-[acyl-carrier protein] + NADP+  (cytoplasm)
   Genes: 35566 or 45652 or 43929 or 1161274 or 124830 or 189865 or 49639 or 44744 or 124614 or 185180 or 187979

248. Fatty-acid synthase (r1257), EC 2.3.1.85
   3-hydroxyheptadecanoyl-[acyl-carrier protein] => Heptadec-2-enoyl-[acyl-carrier protein] + H2O  (cytoplasm)
   Genes: 47227 and 188253 and 189622

249. Enoyl-ACP reductase (r1258), EC 1.3.1.9
   Heptadec-2-enoyl-[acyl-carrier protein] + NADPH => Heptadecanoic acid-[acyl-carrier protein] + NADP+  (cytoplasm)
   Genes: 209754 or 56395 or 190311

250. 3-oxoacyl-[acyl-carrier-protein] synthase (r1260), EC 2.3.1.41
   Heptadecanoic acid-[acyl-carrier protein] + Malonyl-[acyl-carrier protein] => Acyl-carrier protein + 3-oxononadecanoyl-[acyl-carrier protein] + CO2  (cytoplasm)
   Genes: 55650 or 41604

251. 3-oxoacyl-[acyl-carrier-protein] reductase (r1261), EC 1.1.1.100
   3-oxononadecanoyl-[acyl-carrier protein] + NADPH => 3-hydroxynonadecanoyl-[acyl-carrier protein] + NADP+  (cytoplasm)
   Genes: 35566 or 45652 or 43929 or 1161274 or 124830 or 189865 or 49639 or 44744 or 124614 or 185180 or 187979

252. Fatty-acid synthase (r1262), EC 2.3.1.85
   3-hydroxynonadecanoyl-[acyl-carrier protein] => Nonadec-2-enoyl-[acyl-carrier protein] + H2O  (cytoplasm)
   Genes: 47227 and 188253 and 189622

253. Enoyl-ACP reductase (r1263), EC 1.3.1.9
   Nonadec-2-enoyl-[acyl-carrier protein] + NADPH => Nonadecanoyl-[acyl-carrier protein] + NADP+  (cytoplasm)
   Genes: 209754 or 56395 or 190311

254. C190-CoA 9-desaturase (r623), EC 1.14.19.1
   Nonadecanoyl-[acyl-carrier protein] + NADH + Oxygen => Nonadecenoyl-[acyl-carrier protein] + 2 H2O + NAD+  (cytoplasm)
   Genes: 1174058 or 1119678

255. C190-CoA 12-desaturase (r624), EC 1.14.19.3
   Nonadecenoyl-[acyl-carrier protein] + NADH + Oxygen => Nonadecadienoyl-[acyl-carrier protein] + 2 H2O + NAD+  (cytoplasm)
   Genes: 209561 or 48908

256. Acyl-ACP-hydrolase (r954), EC 3.1.2.14
   Nonadecadienoyl-[acyl-carrier protein] + H2O => Acyl-carrier protein + Nonadecadienoate  (cytoplasm)

257. Acyl-CoA synthetase (r669), EC 6.2.1.3
   ATP + Nonadecadienoate + CoA => AMP + Nonadecadienoyl-CoA + Pyrophosphate  (cytoplasm)
   Genes: FaaB

258. Acyl-ACP-hydrolase (r953), EC 3.1.2.14
   Nonadecenoyl-[acyl-carrier protein] + H2O => Acyl-carrier protein + Nonadecenoate  (cytoplasm)

259. Acyl-CoA synthetase (r668), EC 6.2.1.3
   ATP + Nonadecenoate + CoA => AMP + Nonadecenoyl-CoA + Pyrophosphate  (cytoplasm)
   Genes: FaaB

260. Acyl-ACP-hydrolase (r952), EC 3.1.2.14
   Nonadecanoyl-[acyl-carrier protein] + H2O => Acyl-carrier protein + Nonadecanoate  (cytoplasm)

261. Acyl-CoA synthetase (r667), EC 6.2.1.3
   ATP + Nonadecanoate + CoA => AMP + Nonadecanoyl-CoA + Pyrophosphate  (cytoplasm)
   Genes: FaaB

262. Fatty-acid synthase (r1264), EC 2.3.1.85
   Heptadecanoic acid-[acyl-carrier protein] + Malonyl-[acyl-carrier protein] + 2 NADPH => Acyl-carrier protein + Nonadecanoyl-[acyl-carrier protein] + CO2 + H2O + 2 NADP+  (cytoplasm)
   Genes: 47227 and 188253 and 189622

263. C170-CoA 9-desaturase (r988)
   Heptadecanoic acid-[acyl-carrier protein] + NADH + Oxygen => Heptadecenoyl-[acyl-carrier protein] + 2 H2O + NAD+  (cytoplasm)
   Genes: 1174058 or 1119678

264. Acyl-ACP-hydrolase (r987), EC 3.1.2.14
   Heptadecenoyl-[acyl-carrier protein] + H2O => Acyl-carrier protein + Heptadecenoate  (cytoplasm)

265. Acyl-CoA synthetase (r986), EC 6.2.1.3
   ATP + Heptadecenoate + CoA => AMP + Heptadecenoyl-CoA + Pyrophosphate  (cytoplasm)
   Genes: FaaB

266. Acyl-ACP-hydrolase (r947), EC 3.1.2.14
   Heptadecanoic acid-[acyl-carrier protein] + H2O => Acyl-carrier protein + Heptadecanoate  (cytoplasm)

267. Acyl-CoA synthetase (r662), EC 6.2.1.3
   ATP + Heptadecanoate + CoA => AMP + Heptadecanoyl-CoA + Pyrophosphate  (cytoplasm)
   Genes: FaaB

268. Glycerol-3-phosphate acyltransferase (r794), EC 2.3.1.15
   0.022 Dodecanoyl-[acyl-carrier protein] + 0.031 Tetradecanoyl-[acyl-carrier protein] + 0.022 Tetradecenoyl-[acyl-carrier protein] + 0.214 Hexadecanoyl-[acyl-carrier protein] + 0.045 Palmitoyl-[acyl-carrier protein] + 0.016 Hexadecadienoyl-[acyl-carrier protein] + 0.045 Heptadecanoic acid-[acyl-carrier protein] + 0.08 Octadecanoyl-[acyl-carrier protein] + 0.2 Octadecenoyl-[acyl-carrier protein] + 0.183 Octadecadienoyl-[acyl-carrier protein] + 0.081 Octadecatrienoic acid-[acyl-carrier protein] + 0.061 Eicosanoyl-[acyl-carrier protein] + sn-Glycerol 3-phosphate => Acyl-carrier protein + 1-acyl-sn-glycerol-3-phosphate used for phosphatidylserine  (cytoplasm)
   Genes: 188006

269. Acyldihydroxyacetonephosphate reductase/ acylglycerone-phosphate reductase (r796), EC 1.1.1.101
   NADPH + 1-acyl-sn-glycerone phosphate used for phosphatidylserine <=> NADP+ + 1-acyl-sn-glycerol-3-phosphate used for phosphatidylserine  (cytoplasm)
   Genes: 184098

270. 1-acylglycerol-3-phosphate acyltransferase (r797), EC 2.3.1.51
   0.022 Dodecanoyl-[acyl-carrier protein] + 0.031 Tetradecanoyl-[acyl-carrier protein] + 0.022 Tetradecenoyl-[acyl-carrier protein] + 0.214 Hexadecanoyl-[acyl-carrier protein] + 0.045 Palmitoyl-[acyl-carrier protein] + 0.016 Hexadecadienoyl-[acyl-carrier protein] + 0.045 Heptadecanoic acid-[acyl-carrier protein] + 0.08 Octadecanoyl-[acyl-carrier protein] + 0.2 Octadecenoyl-[acyl-carrier protein] + 0.183 Octadecadienoyl-[acyl-carrier protein] + 0.081 Octadecatrienoic acid-[acyl-carrier protein] + 0.061 Eicosanoyl-[acyl-carrier protein] + 1-acyl-sn-glycerol-3-phosphate used for phosphatidylserine => Acyl-carrier protein + Phosphatidate used for phosphatidylserine  (cytoplasm)
   Genes: 126602

271. Cdp-diacylglycerol synthetase (phosphatidate cytidylyltransferase ) (r798), EC 2.7.7.41
   CTP + Phosphatidate used for phosphatidylserine => Pyrophosphate + Cdp-diacylglycerol used for phosphatidylserine  (cytoplasm)
   Genes: 181254

272. Phosphatidylserine synthase (r799), EC 2.7.8.8
   Cdp-diacylglycerol used for phosphatidylserine + L-Serine <=> CMP + Phosphatidylserine  (cytoplasm)
   Genes: 51030 or 1156950

273. Glycerol-3-phosphate acyltransferase (r795), EC 2.3.1.15
   0.022 Dodecanoyl-[acyl-carrier protein] + 0.031 Tetradecanoyl-[acyl-carrier protein] + 0.022 Tetradecenoyl-[acyl-carrier protein] + 0.214 Hexadecanoyl-[acyl-carrier protein] + 0.045 Palmitoyl-[acyl-carrier protein] + 0.016 Hexadecadienoyl-[acyl-carrier protein] + 0.045 Heptadecanoic acid-[acyl-carrier protein] + 0.08 Octadecanoyl-[acyl-carrier protein] + 0.2 Octadecenoyl-[acyl-carrier protein] + 0.183 Octadecadienoyl-[acyl-carrier protein] + 0.081 Octadecatrienoic acid-[acyl-carrier protein] + 0.061 Eicosanoyl-[acyl-carrier protein] + Glycerone phosphate => Acyl-carrier protein + 1-acyl-sn-glycerone phosphate used for phosphatidylserine  (cytoplasm)
   Genes: 188006

274. Glycerol-3-phosphate acyltransferase (r800), EC 2.3.1.15
   0.03 Dodecanoyl-[acyl-carrier protein] + 0.015 Tetradecanoyl-[acyl-carrier protein] + 0.011 Tetradecenoyl-[acyl-carrier protein] + 0.001 Pentadecanoic acid-[acyl-carrier protein] + 0.24 Hexadecanoyl-[acyl-carrier protein] + 0.046 Palmitoyl-[acyl-carrier protein] + 0.039 Hexadecadienoyl-[acyl-carrier protein] + 0.041 Heptadecanoic acid-[acyl-carrier protein] + 0.093 Octadecanoyl-[acyl-carrier protein] + 0.135 Octadecenoyl-[acyl-carrier protein] + 0.282 Octadecadienoyl-[acyl-carrier protein] + 0.065 Octadecatrienoic acid-[acyl-carrier protein] + 0.002 Eicosanoyl-[acyl-carrier protein] + sn-Glycerol 3-phosphate => Acyl-carrier protein + 1-acyl-sn-glycerol-3-phosphate used for phosphatidylethanolamine  (cytoplasm)
   Genes: 188006

275. Acyldihydroxyacetonephosphate reductase/ acylglycerone-phosphate reductase (r802), EC 1.1.1.101
   NADPH + 1-acyl-sn-glycerone phosphate used for phosphatidylethanolamine <=> NADP+ + 1-acyl-sn-glycerol-3-phosphate used for phosphatidylethanolamine  (cytoplasm)
   Genes: 184098

276. 1-acylglycerol-3-phosphate acyltransferase (r803), EC 2.3.1.51
   0.03 Dodecanoyl-[acyl-carrier protein] + 0.015 Tetradecanoyl-[acyl-carrier protein] + 0.011 Tetradecenoyl-[acyl-carrier protein] + 0.001 Pentadecanoic acid-[acyl-carrier protein] + 0.24 Hexadecanoyl-[acyl-carrier protein] + 0.046 Palmitoyl-[acyl-carrier protein] + 0.039 Hexadecadienoyl-[acyl-carrier protein] + 0.041 Heptadecanoic acid-[acyl-carrier protein] + 0.093 Octadecanoyl-[acyl-carrier protein] + 0.135 Octadecenoyl-[acyl-carrier protein] + 0.282 Octadecadienoyl-[acyl-carrier protein] + 0.065 Octadecatrienoic acid-[acyl-carrier protein] + 0.002 Eicosanoyl-[acyl-carrier protein] + 1-acyl-sn-glycerol-3-phosphate used for phosphatidylethanolamine => Acyl-carrier protein + Phosphatidate used for phosphatidylethanolamine  (cytoplasm)
   Genes: 126602

277. Cdp-diacylglycerol synthetase (phosphatidate cytidylyltransferase ) (r804), EC 2.7.7.41
   CTP + Phosphatidate used for phosphatidylethanolamine => Cdp-diacylglycerol used for phosphatidylethanolamine + Pyrophosphate  (cytoplasm)
   Genes: 181254

278. Phosphatidylserine synthase (r805), EC 2.7.8.8
   Cdp-diacylglycerol used for phosphatidylethanolamine + L-Serine <=> CMP + Phosphatidylserine used for phosphatidylethanolamine  (cytoplasm)
   Genes: 51030

279. Phosphatidylserine decarboxylase (r806), EC 4.1.1.65
   Phosphatidylserine used for phosphatidylethanolamine => CO2 + Phosphatidylethanolamine  (cytoplasm)
   Genes: 194479 or 35440 or 202968 or 50299 or 41614

280. Phospholipase a2/lecithinase A/phosphatidase/phosphatidolipase/phospholipase a (r824), EC 3.1.1.4
   Phosphatidylethanolamine => 0.03 Dodecanoate + 0.015 Myristic acid + 0.011 Tetradecenoate + 0.001 Pentadecanoate + 0.24 Palmitate + 0.046 Hexadecenoate; Palmitoleic acid + 0.039 Hexadecadienoate + 0.041 Heptadecanoate + 0.093 Stearate + 0.135 Octadecenoate; Oleic acid + 0.282 Octadecadienoate; Linoleic acid + 0.065 Octadecatrienoate; α-linolenic acid + 0.002 Eicosanoate + Lysophosphatidylethanolamine  (cytoplasm)
   Genes: 52198 or 44084 or 176070

281. Acyl-CoA synthetase (r655), EC 6.2.1.3
   ATP + Dodecanoate + CoA => AMP + Dodecanoyl-CoA + Pyrophosphate  (cytoplasm)
   Genes: 187366 or FaaB

282. Acyl-CoA synthetase (r656), EC 6.2.1.3
   ATP + Myristic acid + CoA => AMP + Tetradecanoyl-CoA + Pyrophosphate  (cytoplasm)
   Genes: 187366 or FaaB

283. Acyl-CoA synthetase (r657), EC 6.2.1.3
   ATP + Tetradecenoate + CoA => AMP + Tetradecenoyl-CoA + Pyrophosphate  (cytoplasm)
   Genes: 187366 or FaaB

284. Acyl-CoA synthetase (r658), EC 6.2.1.3
   ATP + Pentadecanoate + CoA => AMP + Pentadecanoyl-CoA + Pyrophosphate  (cytoplasm)
   Genes: 187366 or FaaB

285. Acyl-CoA synthetase (r659), EC 6.2.1.3
   ATP + Palmitate + CoA => AMP + Hexadecanoyl-CoA + Pyrophosphate  (cytoplasm)
   Genes: FaaB

286. Acyl-CoA synthetase (r660), EC 6.2.1.3
   ATP + Hexadecenoate; Palmitoleic acid + CoA => AMP + Hexadecenoyl-CoA + Pyrophosphate  (cytoplasm)
   Genes: FaaB

287. Acyl-CoA synthetase (r661), EC 6.2.1.3
   ATP + Hexadecadienoate + CoA => AMP + Hexadecadienoyl-CoA + Pyrophosphate  (cytoplasm)
   Genes: FaaB

288. Acyl-CoA synthetase (r664), EC 6.2.1.3
   ATP + Octadecenoate; Oleic acid + CoA + Intracellular protons => AMP + Octadecenoyl-CoA + Pyrophosphate  (cytoplasm)
   Genes: FaaB

289. Acyl-CoA synthetase (r665), EC 6.2.1.3
   ATP + Octadecadienoate; Linoleic acid + CoA + Intracellular protons => AMP + Octadecadienoyl-CoA + Pyrophosphate  (cytoplasm)
   Genes: FaaB

290. 9R-dioxygenase-allene oxide synthase (r2155)
   Octadecadienoate; Linoleic acid + Intracellular protons + Oxygen => 9-hydroxy-10-oxo-12-octadecenoic acid  (cytoplasm)
   Genes: 1103187

291. Acyl-CoA synthetase (r666), EC 6.2.1.3
   ATP + Octadecatrienoate; α-linolenic acid + CoA + Intracellular protons => AMP + Octadecatrienoyl-CoA + Pyrophosphate  (cytoplasm)
   Genes: FaaB

292. Acyl-CoA synthetase (r670), EC 6.2.1.3
   ATP + Eicosanoate + CoA => AMP + Eicosanoyl-CoA + Pyrophosphate  (cytoplasm)
   Genes: FaaB

293. Glycerol-3-phosphate acyltransferase (r801), EC 2.3.1.15
   0.03 Dodecanoyl-[acyl-carrier protein] + 0.015 Tetradecanoyl-[acyl-carrier protein] + 0.011 Tetradecenoyl-[acyl-carrier protein] + 0.001 Pentadecanoic acid-[acyl-carrier protein] + 0.24 Hexadecanoyl-[acyl-carrier protein] + 0.046 Palmitoyl-[acyl-carrier protein] + 0.039 Hexadecadienoyl-[acyl-carrier protein] + 0.041 Heptadecanoic acid-[acyl-carrier protein] + 0.093 Octadecanoyl-[acyl-carrier protein] + 0.135 Octadecenoyl-[acyl-carrier protein] + 0.282 Octadecadienoyl-[acyl-carrier protein] + 0.065 Octadecatrienoic acid-[acyl-carrier protein] + 0.002 Eicosanoyl-[acyl-carrier protein] + Glycerone phosphate => Acyl-carrier protein + 1-acyl-sn-glycerone phosphate used for phosphatidylethanolamine  (cytoplasm)
   Genes: 188006

294. Glycerol-3-phosphate acyltransferase (r807), EC 2.3.1.15
   0.01 Dodecanoyl-[acyl-carrier protein] + 0.044 Tetradecanoyl-[acyl-carrier protein] + 0.077 Tetradecenoyl-[acyl-carrier protein] + 0.224 Hexadecanoyl-[acyl-carrier protein] + 0.039 Palmitoyl-[acyl-carrier protein] + 0.018 Hexadecadienoyl-[acyl-carrier protein] + 0.048 Heptadecanoic acid-[acyl-carrier protein] + 0.068 Octadecanoyl-[acyl-carrier protein] + 0.131 Octadecenoyl-[acyl-carrier protein] + 0.308 Octadecadienoyl-[acyl-carrier protein] + 0.021 Octadecatrienoic acid-[acyl-carrier protein] + 0.012 Eicosanoyl-[acyl-carrier protein] + sn-Glycerol 3-phosphate => Acyl-carrier protein + 1-acyl-sn-glycerol-3-phosphate used for phosphatidylcholine  (cytoplasm)
   Genes: 188006

295. Acyldihydroxyacetonephosphate reductase/ acylglycerone-phosphate reductase (r809), EC 1.1.1.101
   NADPH + 1-acyl-sn-glycerone phosphate used for phosphatidylcholine <=> NADP+ + 1-acyl-sn-glycerol-3-phosphate used for phosphatidylcholine  (cytoplasm)
   Genes: 184098

296. 1-acylglycerol-3-phosphate acyltransferase (r810), EC 2.3.1.51
   0.01 Dodecanoyl-[acyl-carrier protein] + 0.044 Tetradecanoyl-[acyl-carrier protein] + 0.077 Tetradecenoyl-[acyl-carrier protein] + 0.224 Hexadecanoyl-[acyl-carrier protein] + 0.039 Palmitoyl-[acyl-carrier protein] + 0.018 Hexadecadienoyl-[acyl-carrier protein] + 0.048 Heptadecanoic acid-[acyl-carrier protein] + 0.068 Octadecanoyl-[acyl-carrier protein] + 0.131 Octadecenoyl-[acyl-carrier protein] + 0.308 Octadecadienoyl-[acyl-carrier protein] + 0.021 Octadecatrienoic acid-[acyl-carrier protein] + 0.012 Eicosanoyl-[acyl-carrier protein] + 1-acyl-sn-glycerol-3-phosphate used for phosphatidylcholine => Acyl-carrier protein + Phosphatidate used for phosphatidylcholine  (cytoplasm)
   Genes: 126602

297. Cdp-diacylglycerol synthetase (phosphatidate cytidylyltransferase ) (r811), EC 2.7.7.41
   CTP + Phosphatidate used for phosphatidylcholine => Cdp-diacylglycerol used for phosphatidylcholine + Pyrophosphate  (cytoplasm)
   Genes: 181254

298. Phosphatidylserine synthase (r812), EC 2.7.8.8
   Cdp-diacylglycerol used for phosphatidylcholine + L-Serine <=> CMP + Phosphatidylserine used for phosphatidylcholine  (cytoplasm)
   Genes: 51030

299. Phosphatidylserine decarboxylase (r813), EC 4.1.1.65
   Phosphatidylserine used for phosphatidylcholine => CO2 + Phosphatidylethanolamine used for phosphatidylcholine  (cytoplasm)
   Genes: 194479 or 35440 or 202968 or 50299 or 41614

300. Phosphatidylethanolamine N-methyltransferase (r814), EC 2.1.1.17
   Phosphatidylethanolamine used for phosphatidylcholine + S-Adenosyl-L-methionine => Phosphatidyl-N-methylethanolamine + S-Adenosyl-L-homocysteine  (cytoplasm)
   Genes: cho2

301. Methylene-fatty-acyl-phospholipid synthase (r815), EC 2.1.1.71
   Phosphatidyl-N-methylethanolamine + S-Adenosyl-L-methionine => Phosphatidyl-N-dimethylethanolamine + S-Adenosyl-L-homocysteine  (cytoplasm)
   Genes: 208474

302. Methylene-fatty-acyl-phospholipid synthase (r816), EC 2.1.1.71
   Phosphatidyl-N-dimethylethanolamine + S-Adenosyl-L-methionine => Phosphatidylcholine + S-Adenosyl-L-homocysteine  (cytoplasm)
   Genes: 208474

303. Phospholipase A2/lecithinase a/phosphatidase/phosphatidolipase/phospholipase A (r823), EC 3.1.1.4
   Phosphatidylcholine => 0.01 Dodecanoate + 0.044 Myristic acid + 0.077 Tetradecenoate + 0.224 Palmitate + 0.039 Hexadecenoate; Palmitoleic acid + 0.018 Hexadecadienoate + 0.048 Heptadecanoate + 0.068 Stearate + 0.131 Octadecenoate; Oleic acid + 0.308 Octadecadienoate; Linoleic acid + 0.021 Octadecatrienoate; α-linolenic acid + 0.012 Eicosanoate + Lysophosphatidylcholine  (cytoplasm)
   Genes: 52198 or 44084 or 176070

304. Glycerol-3-phosphate acyltransferase (r808), EC 2.3.1.15
   0.01 Dodecanoyl-[acyl-carrier protein] + 0.044 Tetradecanoyl-[acyl-carrier protein] + 0.077 Tetradecenoyl-[acyl-carrier protein] + 0.224 Hexadecanoyl-[acyl-carrier protein] + 0.039 Palmitoyl-[acyl-carrier protein] + 0.018 Hexadecadienoyl-[acyl-carrier protein] + 0.048 Heptadecanoic acid-[acyl-carrier protein] + 0.068 Octadecanoyl-[acyl-carrier protein] + 0.131 Octadecenoyl-[acyl-carrier protein] + 0.308 Octadecadienoyl-[acyl-carrier protein] + 0.021 Octadecatrienoic acid-[acyl-carrier protein] + 0.012 Eicosanoyl-[acyl-carrier protein] + Glycerone phosphate => Acyl-carrier protein + 1-acyl-sn-glycerone phosphate used for phosphatidylcholine  (cytoplasm)
   Genes: 188006

305. Glycerol-3-phosphate acyltransferase (r817), EC 2.3.1.15
   0.024 Dodecanoyl-[acyl-carrier protein] + 0.032 Tetradecanoyl-[acyl-carrier protein] + 0.017 Tetradecenoyl-[acyl-carrier protein] + 0.232 Hexadecanoyl-[acyl-carrier protein] + 0.027 Palmitoyl-[acyl-carrier protein] + 0.009 Hexadecadienoyl-[acyl-carrier protein] + 0.017 Heptadecanoic acid-[acyl-carrier protein] + 0.081 Octadecanoyl-[acyl-carrier protein] + 0.124 Octadecenoyl-[acyl-carrier protein] + 0.326 Octadecadienoyl-[acyl-carrier protein] + 0.111 Octadecatrienoic acid-[acyl-carrier protein] + sn-Glycerol 3-phosphate => Acyl-carrier protein + 1-acyl-sn-glycerol-3-phosphate used for cardiolipin  (cytoplasm)
   Genes: 188006

306. 1-acylglycerol-3-phosphate acyltransferase (r818), EC 2.3.1.51
   0.024 Dodecanoyl-[acyl-carrier protein] + 0.032 Tetradecanoyl-[acyl-carrier protein] + 0.017 Tetradecenoyl-[acyl-carrier protein] + 0.232 Hexadecanoyl-[acyl-carrier protein] + 0.027 Palmitoyl-[acyl-carrier protein] + 0.009 Hexadecadienoyl-[acyl-carrier protein] + 0.017 Heptadecanoic acid-[acyl-carrier protein] + 0.081 Octadecanoyl-[acyl-carrier protein] + 0.124 Octadecenoyl-[acyl-carrier protein] + 0.326 Octadecadienoyl-[acyl-carrier protein] + 0.111 Octadecatrienoic acid-[acyl-carrier protein] + 1-acyl-sn-glycerol-3-phosphate used for cardiolipin => Acyl-carrier protein + Phosphatidate used for cardiolipin  (cytoplasm)
   Genes: 126602

307. Glycerol-3-phosphate O-acyltransferase (r890), EC 2.3.1.15
   0.024 Dodecanoyl-[acyl-carrier protein] + 0.013 Tetradecanoyl-[acyl-carrier protein] + 0.012 Tetradecenoyl-[acyl-carrier protein] + 0.002 Pentadecanoic acid-[acyl-carrier protein] + 0.154 Hexadecanoyl-[acyl-carrier protein] + 0.02 Palmitoyl-[acyl-carrier protein] + 0.008 Hexadecadienoyl-[acyl-carrier protein] + 0.002 Heptadecanoic acid-[acyl-carrier protein] + 0.026 Octadecanoyl-[acyl-carrier protein] + 0.374 Octadecenoyl-[acyl-carrier protein] + 0.327 Octadecadienoyl-[acyl-carrier protein] + 0.032 Octadecatrienoic acid-[acyl-carrier protein] + 0.006 Eicosanoyl-[acyl-carrier protein] + sn-Glycerol 3-phosphate => Acyl-carrier protein + Monoacylglycerol-3-Phosphate  (cytoplasm)
   Genes: 188006

308. Phosphatidate phosphatase (r956), EC 3.1.3.4
   H2O + Monoacylglycerol-3-Phosphate => 2 Intracellular protons + Monoacylglycerol + Orthophosphate  (cytoplasm)
   Genes: 1182774

309. Enoyl-ACP reductase (r591), EC 1.3.1.9
   Tetradec-2-enoyl-[acyl-carrier protein] + 2 Intracellular protons + NADPH => Tetradecanoyl-[acyl-carrier protein] + NADP+  (cytoplasm)
   Genes: 209754 or 56395 or 190311

310. 3-oxoacyl-[acyl-carrier-protein] synthase (r598), EC 2.3.1.41
   Tetradecanoyl-[acyl-carrier protein] + Malonyl-[acyl-carrier protein] => Acyl-carrier protein + 3-oxohexadecanoyl-[acyl-carrier protein] + CO2  (cytoplasm)
   Genes: 55650 or 41604

311. 3-oxoacyl-[acyl-carrier-protein] reductase (r599), EC 1.1.1.100
   3-oxohexadecanoyl-[acyl-carrier protein] + NADPH => 3-hydroxyhexadecanoyl-[acyl-carrier protein] + NADP+  (cytoplasm)
   Genes: 35566 or 172477 or 45652 or 43929 or 1161274 or 137016 or 124830 or 189865 or 49639 or 44744 or 124614 or 185180 or 45606 or 187979

312. Long chain beta-hydroxypalmitoyl thioester dehydratase (r600), EC 4.2.1.61
   3-hydroxyhexadecanoyl-[acyl-carrier protein] => Hexadec-2-enoyl-[acyl-carrier protein] + H2O  (cytoplasm)
   Genes: 43740

313. Enoyl-ACP reductase (r601), EC 1.3.1.9
   Hexadec-2-enoyl-[acyl-carrier protein] + NADPH => Hexadecanoyl-[acyl-carrier protein] + NADP+  (cytoplasm)
   Genes: 209754 or 56395 or 190311

314. 3-oxoacyl-[acyl-carrier-protein] synthase (r608), EC 2.3.1.41
   Hexadecanoyl-[acyl-carrier protein] + Malonyl-[acyl-carrier protein] => Acyl-carrier protein + 3-oxooctadecanoyl-[acyl-carrier protein] + CO2  (cytoplasm)
   Genes: 55650 or 41604

315. 3-oxoacyl-[acyl-carrier-protein] reductase (r609), EC 1.1.1.100
   3-oxooctadecanoyl-[acyl-carrier protein] + NADPH => 3-hydroxyoctadecanoyl-[acyl-carrier protein] + NADP+  (cytoplasm)
   Genes: 35566 or 172477 or 45652 or 43929 or 1161274 or 137016 or 124830 or 189865 or 49639 or 44744 or 124614 or 185180 or 45606 or 187979

316. Long chain beta-hydroxypalmitoyl thioester dehydratase (r610), EC 4.2.1.61
   3-hydroxyoctadecanoyl-[acyl-carrier protein] => Octadec-2-enoyl-[acyl-carrier protein] + H2O  (cytoplasm)
   Genes: 43740

317. Enoyl-ACP reductase (r611), EC 1.3.1.9
   Octadec-2-enoyl-[acyl-carrier protein] + NADPH => Octadecanoyl-[acyl-carrier protein] + NADP+  (cytoplasm)
   Genes: 209754 or 56395 or 190311

318. 3-oxoacyl-[acyl-carrier-protein] synthase (r618), EC 2.3.1.41
   Octadecanoyl-[acyl-carrier protein] + Malonyl-[acyl-carrier protein] => Acyl-carrier protein + 3-oxoeicosanoyl-[acyl-carrier protein] + CO2  (cytoplasm)
   Genes: 55650 or 41604

319. 3-oxoacyl-[acyl-carrier-protein] reductase (r619), EC 1.1.1.100
   3-oxoeicosanoyl-[acyl-carrier protein] + NADPH => 3-hydroxyeicosanoyl-[acyl-carrier protein] + NADP+  (cytoplasm)
   Genes: 35566 or 172477 or 45652 or 43929 or 1161274 or 137016 or 124830 or 189865 or 49639 or 44744 or 124614 or 185180 or 45606 or 187979

320. Long chain beta-hydroxypalmitoyl thioester dehydratase (r620), EC 4.2.1.61
   3-hydroxyeicosanoyl-[acyl-carrier protein] => Eicos-2-enoyl-[acyl-carrier protein] + H2O  (cytoplasm)
   Genes: 43740